One subsystem of AGORA2 Bacteroides sp 1 1 30, a genome-scale metabolic model of Bacteroides sp 1 1 30, version 2.01: 10 reactions and 8 genes.

- Glyceraldehyde 3-phosphate + H+ + Pyruvate -> CO2 + 1-deoxy-D-xylulose 5-phosphate in the cytosol. 1-deoxy-D-xylulose 5-phosphate synthase (EC 4.1.3.37), encoded by 457387.3.2056.peg or 457387.3.3094.peg.
- 1-deoxy-D-xylulose 5-phosphate + H+ + NADPH <-> 2-C-methyl-D-erythritol 4-phosphate + NADP+ in the cytosol. 1-deoxy-D-xylulose reductoisomerase, reversible (EC 1.1.1.267), encoded by 457387.3.peg.1314.
- 2-C-methyl-D-erythritol 4-phosphate + CTP + H+ -> 4-(cytidine 5-diphospho)-2-C-methyl-D-erythritol + Diphosphate in the cytosol. 2-C-methyl-D-erythritol 4-phosphate cytidylyltransferase (EC 2.7.7.60), encoded by 457387.3.peg.1885.
- 4-(cytidine 5-diphospho)-2-C-methyl-D-erythritol + ATP -> 2-phospho-4-(cytidine 5-diphospho)-2-C-methyl-D-erythritol + ADP + H+ in the cytosol. 4-(cytidine 5-diphospho)-2-C-methyl-D-erythritol kinase (EC 2.7.1.148), encoded by 457387.3.peg.3346.
- 2-phospho-4-(cytidine 5-diphospho)-2-C-methyl-D-erythritol -> 2-C-methyl-D-erythritol 2,4-cyclodiphosphate + CMP in the cytosol. 2-C-methyl-D-erythritol 2,4-cyclodiphosphate synthase (EC 4.6.1.12), encoded by 457387.3.peg.1856.
- 2-C-methyl-D-erythritol 2,4-cyclodiphosphate + NADH -> 1-hydroxy-2-methyl-2-(E)-butenyl 4-diphosphate + H2O + NAD+ in the cytosol. 2C-methyl-D-erythritol 2,4 cyclodiphosphate dehydratase (EC 1.17.7.1), encoded by 457387.3.peg.4404.
- 1-hydroxy-2-methyl-2-(E)-butenyl 4-diphosphate + H+ + NADH -> Dimethylallyl diphosphate + H2O + NAD+ in the cytosol. 1-hydroxy-2-methyl-2-(E)-butenyl 4-diphosphate reductase (dmpp) (EC 1.17.1.2), encoded by 457387.3.peg.1228.
- 1-hydroxy-2-methyl-2-(E)-butenyl 4-diphosphate + H+ + NADPH <-> Dimethylallyl diphosphate + H2O + NADP+ in the cytosol. 4-hydroxy-3-methylbut-2-enyl diphosphate reductase (NADP), reversible (EC 1.17.1.2), encoded by 457387.3.peg.1228.
- 1-hydroxy-2-methyl-2-(E)-butenyl 4-diphosphate + H+ + NADH -> H2O + Isopentenyl diphosphate + NAD+ in the cytosol. 1-hydroxy-2-methyl-2-(E)-butenyl 4-diphosphate reductase (ipdp) (EC 1.17.1.2), encoded by 457387.3.peg.1228.
- 1-hydroxy-2-methyl-2-(E)-butenyl 4-diphosphate + H+ + NADPH -> H2O + Isopentenyl diphosphate + NADP+ in the cytosol. isopentenyl-diphosphateNAD(P)+ oxidoreductase (EC 1.17.1.2), encoded by 457387.3.peg.1228.

Genes: 457387.3.peg.3346, 457387.3.peg.1228, 457387.3.peg.1314, 457387.3.2056.peg, 457387.3.3094.peg, 457387.3.peg.4404, 457387.3.peg.1856, 457387.3.peg.1885

Subsystem: Terpenoid backbone biosynthesis